EMBL GEMs Paenibacillus antibioticophila GD11: Glycine and Serine Metabolism
Organism: Paenibacillus antibioticophila GD11
7 reactions and 6 genes.
The model file names no subsystems; reactions are grouped by the subsystem or pathway that their identifiers have in BiGG, VMH, KEGG or MetaCyc, so a group may be only a fragment of its pathway.

reaction | equation | compartment | EC | gene rule | PMID
DSERDHr: D-serine dehydrogenase | Nicotinamide adenine dinucleotide phosphate + D-Serine <=> 2-Aminomalonate semialdehyde + H+ + Nicotinamide adenine dinucleotide phosphate - reduced | cytosol | - | WP_044482012.1 | -
LSERDHr: L-serine dehydrogenase | Nicotinamide adenine dinucleotide phosphate + L-Serine <=> 2-Aminomalonate semialdehyde + H+ + Nicotinamide adenine dinucleotide phosphate - reduced | cytosol | 1.1.1.276 | WP_044482012.1 | -
GLYCK2: Glycerate kinase | ATP + (R)-Glycerate => D-Glycerate 2-phosphate + ADP + H+ | cytosol | 2.7.1.31 | WP_081671822.1 | -
PGCD: Phosphoglycerate dehydrogenase | 3-Phospho-D-glycerate + Nicotinamide adenine dinucleotide => 3-Phosphohydroxypyruvate + H+ + Nicotinamide adenine dinucleotide - reduced | cytosol | 1.1.1.95 | WP_044479054.1 | -
PSERT: Phosphoserine transaminase | 3-Phosphohydroxypyruvate + L-Glutamate => 2-Oxoglutarate + O-Phospho-L-serine | cytosol | 2.6.1.52 | WP_044477664.1 | -
PSP_L: Phosphoserine phosphatase (L-serine) | H2O + O-Phospho-L-serine => Phosphate + L-Serine | cytosol | 3.1.3.3 | WP_044477964.1 | -
GHMT2r: Glycine hydroxymethyltransferase, reversible | L-Serine + 5,6,7,8-Tetrahydrofolate <=> Glycine + H2O + 5,10-Methylenetetrahydrofolate | cytosol | 2.1.2.1 | WP_044481069.1 | -